2016_02_25_model (marichards/methanococcus): Reactions with no subsystem
Organism: an organism or community that the file does not name
35 reactions and 27 genes.

reaction | equation | compartment | EC | gene rule | PMID
R-Tartrate hydro-lyase | Tartrate → H2O + Oxaloacetate | cytosol | 4.2.1.32, 4.2.1.81 | mmp1548 or mmp0130 | -
Malonyl-CoA:pyruvate carboxyltransferase | Acetyl-CoA + Oxaloacetate → Pyruvate + Malonyl-CoA | cytosol | 2.1.3.1 | - | -
isochorismate:2-oxoglutarate:cyclodienyltransferase(decarboxylating, | CO2 + Pyruvate + SHCHC → H+ + 2-Oxoglutarate + Isochorismate | cytosol | 2.5.1.64, 4.1.1.71, 4.1.3.- | - | -
dTDP-4-amino-4,6-dideoxy-D-glucose:2-oxoglutarate aminotransferase | 2-Oxoglutarate + dTDP-4-amino-4,6-dideoxy-D-glucose ⇌ L-Glutamate + dTDP-4-oxo-6-deoxy-D-glucose | cytosol | 2.6.1.33 | mmp0351 | -
LL-2,6-diaminoheptanedioate:2-Oxoglutarate aminotransferase | H+ + H2O + L-Glutamate + tetrahydrodipicolinate ⇌ 2-Oxoglutarate + LL-2,6-Diaminopimelate | cytosol | 4.2.1.- | mmp1527 | -
Citramalate_synthase | Acetyl-CoA + H2O + Pyruvate → H+ + CoA + Citramalate | cytosol | 2.3.3.-, 2.3.1.182 | mmp1018 | -
(R)-2-Methylmalate hydro-lyase | Citramalate ⇌ H2O + Citraconate | cytosol | 4.2.1.35 | mmp1149 | -
Isopropylmalate_isomerase | 2 H+ + H2O + Citraconate ⇌ H2 + D-erythro-3-Methylmalate | cytosol | - | mmp1480 | -
Methylmalate_dehydrogenase | NAD + H2 + D-erythro-3-Methylmalate ⇌ 2 H+ + CO2 + NADH + 2-Oxobutyrate | cytosol | 1.1.1.85 | mmp0539 | -
2-aceto-2-hydroxybutanoate synthase | H+ + Pyruvate + 2-Oxobutyrate → CO2 + 2-Aceto-2-hydroxybutanoate | cytosol | 4.1.3.18 | mmp0650 or mmp0651 | -
ketol-acid reductoisomerase (2-Acetolactate) | H+ + NADPH + 2-Aceto-2-hydroxybutanoate ⇌ NADP + 2,3-Dihydroxy-3-methylvalerate | cytosol | 1.1.1.86 | mmp0654 | -
Carbon monoxide dehydrogenase | 3 H+ + CO2 + Reducedferredoxin ⇌ H2O + Oxidizedferredoxin + 0.5 H2 + CO | cytosol | - | mmp0979 and mmp0980 and mmp0981 and mmp0982 and mmp0983 and mmp0984 and mmp0985 | -
Acetyl-CoA synthase | CoA + 5-Methyl-H4MPT + 0.5 H2 + CO ⇌ H+ + Acetyl-CoA + H4MPT | cytosol | 6.2.1.1 | mmp0979 and mmp0980 and mmp0981 and mmp0982 and mmp0983 and mmp0984 and mmp0985 | -
b-ketoacyl synthetase (n-C14:0) | 17 H+ + Acetyl-CoA + 12 NADPH + 6 Malonyl-CoA → 6 CO2 + 7 CoA + 5 H2O + 12 NADP + Myristic acid | cytosol | 2.3.1.41 | - | -
fatty acid synthase (n-C16:0) | 3 H+ + 2 NADPH + Myristic acid + Malonyl-CoA → CO2 + CoA + H2O + 2 NADP + Palmitate | cytosol | 2.3.1.85 | - | -
fatty acid synthase (n-C18:0) | 3 H+ + 2 NADPH + Palmitate + Malonyl-CoA → CO2 + CoA + H2O + 2 NADP + ocdca | cytosol | 2.3.1.85 | - | -
acyl-[acyl-carrier-protein] synthetase  (n-C18:0) | H+ + ATP + ocdca + ACP → PPi + AMP + Octadecanoyl-ACP | cytosol | 6.2.1.20 | - | -
C180SN | 7 CO2 + 8 H2O + 16 NADP + 7 ACP + Octadecanoyl-ACP → 23 H+ + 16 NADPH + 7 Malonyl-acyl-carrierprotein- + Acetoacetyl-ACP | cytosol | - | - | -
beta-ketoacyl-ACP synthase (2) | CO2 + CoA + Acetoacetyl-ACP → H+ + Acetyl-CoA + Malonyl-acyl-carrierprotein- | cytosol | 2.3.1.180 | mmp1211 | -
Dihydromethanopterin reductase | H+ + NADPH + 7,8-Dihydromethanopterin ⇌ NADP + H4MPT | cytosol | 1.5.1.47 | - | -
(S)-Malate:NADP+ oxidoreductase | H+ + NADPH + Oxaloacetate → NADP + L-Malate | cytosol | 1.1.1.82 | mmp0645 | -
2-Oxo-4-methyl-3-carboxypentanoate decarboxylation | H+ + 2-isopropyl-3-oxosuccinate → CO2 + 4MOP | cytosol | - | - | -
Hexaprenyl-pyrophosphate-synthase | 3 PPi + all-trans-Hexaprenyl diphosphate → 3 Isopentenyldiphosphate + Farnesyldiphosphate | cytosol | 2.5.1.83 | - | -
(S)-3-methyl-2-oxopentanoate:NAD+ 2-oxidoreductase | CoA + NAD + 3MOP → CO2 + NADH + 2-Methylbutyryl-CoA | cytosol | 1.2.1.25 | mmp1259 | -
ATP:nucleoside-phosphate phosphotransferase | ATP + UMP → ADP + UDP | cytosol | 2.7.4.4, 2.7.4.14, 2.7.4.22, 2.7.4.- | mmp0385 | -
5'-Inosinate phosphoribohydrolase | ribose-5-phosphate + HYXN → H2O + IMP | cytosol | 3.2.2.12 | - | -
2,3-diketo-5-methylthio-1-phosphopentane degradation reaction | 3 H2O + 2 NAD + 2,3-diketo5-methylthio-1-phosphopentane → 5 H+ + Phosphate + Formate + 2 NADH + 4-methylthio 2-oxobutyrate | cytosol | - | - | -
rxn05023 | H2O + 1,4-Dihydroxy-2-naphthoyl-CoA → H+ + CoA + 1-4-Dihydroxy-2-naphthoate | cytosol | 3.1.2.- | - | -
L-Serine hydro-lyase (adding homocysteine) | H2S + L-Serine → H2O + L-Cysteine | cytosol | 4.2.1.22 | - | -
Thiol:fumarate reductase | Fumarate + CoM + HTP → Succinate + CoM-S-S-CoB | cytosol | - | mmp1277 and mmp1067 | -
F420:NADP oxidoreductase | NADP + Reduced coenzyme F420 ⇌ H+ + NADPH + Coenzyme F420 | cytosol | - | mmp1550 | -
UDP-N-acetyl-D-mannosamine:NAD+ 1-oxidoreductase | H2O + 2 NAD + UDP-N-acetyl-D-mannosamine ⇌ 3 H+ + 2 NADH + UDP-N-acetyl-D-mannosaminouronate | cytosol | 1.1.1.- | mmp0706 | -
Pyruvaldehyde:NAD+ oxidoreductase | H2O + NAD + 2-Oxopropanal → 2 H+ + NADH + Pyruvate | cytosol | 1.2.1.22, 1.2.1.23 | - | -
Pyruvaldehyde:NADP+ oxidoreductase | H2O + NADP + 2-Oxopropanal → 2 H+ + NADPH + Pyruvate | cytosol | 1.2.1.49 | - | -
dCMP aminohydrolase | H+ + H2O + dCMP → NH3 + dUMP | cytosol | 3.5.4.12 | mmp1426 | -

Genes: mmp1548, mmp0130, mmp0351, mmp1211, mmp1259, mmp0385, mmp1527, mmp1018, mmp1149, mmp1480, mmp0539, mmp0650, mmp0651, mmp0654, mmp0645, mmp1277, mmp1067, mmp0979, mmp0980, mmp0981, mmp0982, mmp0983, mmp0984, mmp0985, mmp1550, mmp0706, mmp1426